Biosynthesis of type II polyketide products in Streptococcus suis (strain BM407)
Subsystem of Path2Models BMID000000141433, a genome-scale metabolic model of Streptococcus suis (strain BM407). It holds 1 reaction and 1 gene.
The model assigns no subsystems; reactions are grouped by the KEGG pathway of their KEGG reaction, so a group may be only a fragment of its pathway. Arrows are two-way because the pipeline did not curate directions.

1. FMNH2:NAD+ oxidoreductase (MNXR55427_i), EC 1.5.1.-, 1.5.1.29, 1.5.1.39, 1.5.1.41, 1.5.1.42
   2 H(+) + NADH(2-) + flavin mononucleotide <-> FMNH2 + NAD(+)  (intracellular)
   Genes: MetaCyc_GJD0_328_MONOMER